One subsystem of AAA023J06 (joshamilton/Hamilton_acI_2017), a genome-scale metabolic model of an organism or community that the file does not name: 4 reactions and 4 genes.
The model file names no subsystems; reactions are grouped by the subsystem or pathway that their identifiers have in BiGG, VMH, KEGG or MetaCyc, so a group may be only a fragment of its pathway.

- 5-Methyltetrahydrofolate <=> 5-10-Methylenetetrahydrofolate in the cytosol. 5-methyltetrahydrofolate:NADP+ oxidoreductase (EC 1.5.1.20), encoded by AAA023J06_CDS_887.
- 5-Methyltetrahydrofolate <=> 5-10-Methylenetetrahydrofolate in the cytosol. 5-methyltetrahydrofolate:NAD+ oxidoreductase (EC 1.5.1.20), encoded by AAA023J06_CDS_887.
- 5-Formyltetrahydrofolate => 5-10-Methenyltetrahydrofolate in the cytosol. 5-Formyltetrahydrofolate cyclo-ligase (ADP-forming) (EC 6.3.3.2), encoded by AAA023J06_CDS_1370 or AAA023J06_CDS_1464.
- 5-10-Methenyltetrahydrofolate <=> 10-Formyltetrahydrofolate in the cytosol. 5,10-Methenyltetrahydrofolate 5-hydrolase(decyclizing) (EC 3.5.4.9), encoded by AAA023J06_CDS_842.

Subsystem: One carbon pool by folate